Cardiolipin Biosynthesis CL(a-13:0/18:2(9Z,11Z)/i-14:0/i-17:0)[rac] (SMP0588035)

Organism: Rattus norvegicus
Category: Metabolite Pathway / Metabolic
Propagated by homology from SMP0352687

Description
Cardiolipin (CL) is an important component of the inner mitochondrial membrane where it constitutes about 20% of the total lipid composition. It is essential for the optimal function of numerous enzymes that are involved in mitochondrial energy metabolism (Wikipedia). Cardiolipin biosynthesis occurs mainly in the mitochondria, but there also exists an alternative synthesis route for CDP-diacylglycerol that takes place in the endoplasmic reticulum. This second route may supplement this pathway. All membrane-localized enzymes are coloured dark green in the image. First, dihydroxyacetone phosphate (or glycerone phosphate) from glycolysis is used by the cytosolic enzyme glycerol-3-phosphate dehydrogenase [NAD(+)] to synthesize sn-glycerol 3-phosphate. Second, the mitochondrial outer membrane enzyme glycerol-3-phosphate acyltransferase esterifies an acyl-group to the sn-1 position of sn-glycerol 3-phosphate to form 1-acyl-sn-glycerol 3-phosphate (lysophosphatidic acid or LPA). Third, the enzyme 1-acyl-sn-glycerol-3-phosphate acyltransferase converts LPA into phosphatidic acid (PA or 1,2-diacyl-sn-glycerol 3-phosphate) by esterifying an acyl-group to the sn-2 position of the glycerol backbone. PA is then transferred to the inner mitochondrial membrane to continue cardiolipin synthesis. Fourth, magnesium-dependent phosphatidate cytidylyltransferase catalyzes the conversion of PA into CDP-diacylglycerol. Fifth, CDP-diacylglycerol--glycerol-3-phosphate 3-phosphatidyltransferase synthesizes phosphatidylglycerophosphate (PGP). Sixth, phosphatidylglycerophosphatase and protein-tyrosine phosphatase dephosphorylates PGP to form phosphatidylglycerol (PG). Last, cardiolipin synthase catalyzes the synthesis of cardiolipin by transferring a phosphatidyl group from a second CDP-diacylglycerol to PG. It requires a divalent metal cation cofactor.

Proteins
Glycerol-3-phosphate dehydrogenase [NAD(+)], cytoplasmic (Gpd1, Q5I0F4); Phosphatidate cytidylyltransferase 2 (Cds2, Q91XU8); Phosphatidylglycerophosphatase and protein-tyrosine phosphatase 1 (Ptpmt1, P0C089); Glycerol-3-phosphate acyltransferase; 1-Acyl-sn-glycerol-3-phosphate acyltransferase epsilon; CDP-diacylglycerol--glycerol-3-phosphate 3-phosphatidyltransferase, mitochondrial; Cardiolipin synthase

Genes in the diagram
Gpd1l, Gpat2, Agpat3, Pgs1, Crls1

Metabolites
(9Z,11Z)-Octadecadienoyl-CoA; Anteisotridecanoyl-CoA; CDP-DG(a-13:0/18:2(9Z,11Z)); CDP-DG(i-14:0/i-17:0); Coenzyme A; Cytidine monophosphate; Cytidine triphosphate; Dihydroxyacetone phosphate; Glycerol 3-phosphate; Hydrogen Ion; LysoPA(a-13:0/0:0); NAD; NADH; PA(a-13:0/18:2(9Z,11Z)); PG(16:0/16:0); PGP(a-13:0/18:2(9Z,11Z)); Phosphate; Pyrophosphate; Water

Reactions among these elements
1. Dihydroxyacetone phosphate + NADH => Glycerol 3-phosphate + NAD; catalysed by Glycerol-3-phosphate dehydrogenase [NAD(+)], cytoplasmic
2. Anteisotridecanoyl-CoA + Glycerol 3-phosphate => Coenzyme A + LysoPA(a-13:0/0:0); catalysed by Glycerol-3-phosphate acyltransferase
3. LysoPA(a-13:0/0:0) + (9Z,11Z)-Octadecadienoyl-CoA => PA(a-13:0/18:2(9Z,11Z)) + Coenzyme A; catalysed by 1-Acyl-sn-glycerol-3-phosphate acyltransferase epsilon
4. Cytidine triphosphate + PA(a-13:0/18:2(9Z,11Z)) => Pyrophosphate + CDP-DG(a-13:0/18:2(9Z,11Z)); catalysed by Phosphatidate cytidylyltransferase 2
5. CDP-DG(a-13:0/18:2(9Z,11Z)) + Glycerol 3-phosphate => PGP(a-13:0/18:2(9Z,11Z)) + Cytidine monophosphate; catalysed by CDP-diacylglycerol--glycerol-3-phosphate 3-phosphatidyltransferase, mitochondrial

References
PMID 15057822, PMID 22673903, PMID 15489334, PMID 15632090